Skeletal Muscle ['T1(81375)'] (ACabbia/tissueModels-distance): Exchange/demand reaction
Organism: an organism or community that the file does not name
128 reactions.
The model file names no subsystems; reactions are grouped by the subsystem or pathway that their identifiers have in BiGG, VMH, KEGG or MetaCyc, so a group may be only a fragment of its pathway.

Boundary reactions, extracellular space, both ways: gamma-aminobutyric acid; 4-hydroxyphenylacetate; 5-methyltetrahydrofolate(2-); L-arabinitol; acetate; acetoacetate; acetaldehyde; adenosine; 2-oxoglutarate(2-); L-alanine; AMP(2-); L-arabinose; L-argininium(1+); L-asparagine; L-aspartate(1-); (R)-3-hydroxybutyrate; biotinate; butyrate; calcium(2+); choline; cholesterol; citrate(3-); chloride; carbon dioxide; (R)-carnitine; L-cysteine; 2'-deoxyadenosine; 2'-deoxycytidine; glycochenodeoxycholate; 2-deoxy-D-ribose; 2'-deoxyuridine; ethanol; iron(2+); iron(3+); folic acid; formate; D-fructose; L-fucose; D-galactose; D-glucosamine; glycocholate; L-glutamine; L-glutamate(1-); glycine; glycerol; glycogen, structure 2 (glycogenin-1,6-{7[1,4-Glc], 4[1,4-Glc]}); glycogen, structure 4 (glycogenin-1,6-{2[1,4-Glc], [1,4-Glc]}); guanosine; glutathione disulfide(2-); glutathionate(1-); guanine; water; hydrogen peroxide; hyaluronic acid; 3-(4-deoxy-beta-D-gluc-4-enosyluronic acid)-N-acetyl-D-glucosamine; palmitate; L-histidine; histaminium; L-isoleucine; myo-inositol; inosine; potassium(1+); (R)-lactate; (S)-lactate; lactose; L-cystine; L-leucine; linoleate; alpha-linolenate; gamma-linolenate; L-lysinium(1+); maltose; alpha-maltotriose; D-mannose; L-methionine; sodium(1+); nicotinic acid; nicotinamide; ammonium; dioxygen; stearate; oleate; ornithine; oxalate(2-); L-phenylalanine; ferroheme b; hydrogenphosphate; pantothenic acid; propionate; L-proline; pyridoxaminium(1+); pyridoxal; pyridoxine; pyruvate; D-ribose; riboflavin; L-serine; sulfate; starch, structure 1 (1,6-{7[1,4-Glc], 4[1,4-Glc]}); starch, structure 2 (1,6-{2[1,4-Glc], [1,4-Glc]}); succinate(2-); sucrose; taurine; taurocholate; (6S)-5,6,7,8-tetrahydrofolate(2-); thiamine(1+); L-threonine; thymidine; L-tryptophan; myristate; L-tyrosine; uracil; Urea; uridine; L-valine; xylitol; aldehydo-N-acetyl-D-mannosamine; formaldehyde; 1,4-butanediammonium; pyridoxal 5'-phosphate(2-); spermidine(3+); diphosphate(3-); dodecanoate; 5'-S-methyl-5'-thioadenosine; S-adenosyl-L-homocysteine; (S)-malate(2-); sn-glycerol 3-phosphate(2-); fluvastatin.